Staphylococcus_epidermidis (RamanLab/Metabolic-Modelling-of-the-ISS-Microbiome): Transport, Mitochondrial
Organism: Staphylococcus epidermidis
4 reactions and 3 genes.
The model file names no subsystems; reactions are grouped by the subsystem or pathway that their identifiers have in BiGG, VMH, KEGG or MetaCyc, so a group may be only a fragment of its pathway.

- L-Aspartate [extracellular space] + H+ [extracellular space] ⇌ L-Aspartate [cytosol] + H+ [cytosol]. Aspartate-H+ symport, encoded by SE1964.
- L-Lysine [extracellular space] + H+ [extracellular space] ⇌ L-Lysine [cytosol] + H+ [cytosol]. L-lysine reversible transport via proton symport, encoded by SE1356.
- Phosphate [cytosol] + H+ [cytosol] → Phosphate [extracellular space] + H+ [extracellular space]. Inorganic phosphate transporter (EC 2.A.20.-.-), encoded by SE0432.
- H+ [extracellular space] + L-Phenylalanine [extracellular space] → H+ [cytosol] + L-Phenylalanine [cytosol]. PHEt6 (EC 2.A.3.1.-), no gene assigned.

Genes: SE1964, SE1356, SE0432